# Pyrimidine metabolism - Streptomyces sp. JL1001
KEGG pathway stpj00240
Organism: Streptomyces sp. JL1001 (Prokaryotes > Bacteria > Actinomycetota > Streptomyces)
Genes are placed on KEGG's reference pathway by orthology. The organism may not use every step.
Only part of this genome's gene assignments is listed here.
Class: Metabolism > Nucleotide metabolism

Pyrimidine deoxyribonucleotide biosynthesis, UDP => dTTP (module M00938, partly present)
Step 1: UDP => dUDP. Reaction R02018.
Step 2: dUDP <=> dUTP. ATP + dUDP <=> ADP + dUTP (R02331, EC 2.7.4.6). Catalysed by nucleoside-diphosphate kinase: ndk (R1Y80_11285).
Step 3: dUTP => dUMP. dUTP + H2O <=> dUMP + Diphosphate (R02100, EC 3.6.1.23). Catalysed by dUTP diphosphatase: dut (R1Y80_28905).
Step 4: dUMP => dTMP. 5,10-Methylenetetrahydrofolate + dUMP + NADPH + H+ <=> Tetrahydrofolate + dTMP + NADP+ (R06613, EC 2.1.1.148). Catalysed by thymidylate synthase (FAD): thyX (R1Y80_28145).
Step 5: dTMP => dTDP. ATP + dTMP <=> ADP + dTDP (R02094, EC 2.7.4.9). Catalysed by dTMP kinase: tmk (R1Y80_20385).
Step 6: dTDP <=> dTTP. ATP + dTDP <=> ADP + dTTP (R02093, EC 2.7.4.6). Catalysed by nucleoside-diphosphate kinase: ndk.

Pyrimidine ribonucleotide biosynthesis, UMP => UDP/UTP,CDP/CTP (module M00052, partly present)
Step 1: UMP <=> UDP. ATP + UMP <=> ADP + UDP (R00158, EC 2.7.4.22). Catalysed by uridylate kinase: pyrH (R1Y80_27715).
Step 2: UDP <=> UTP. ATP + UDP <=> ADP + UTP (R00156, EC 2.7.4.6). Catalysed by nucleoside-diphosphate kinase: ndk.
Step 3: UTP => CTP. Reaction R00571 or R00573.
Step 4: CTP <=> CDP. ATP + CDP <=> ADP + CTP (R00570, EC 2.7.4.6). Catalysed by nucleoside-diphosphate kinase: ndk.

Further reactions
* L-Glutamine => Carbamoyl phosphate. 2 ATP + L-Glutamine + HCO3- + H2O <=> 2 ADP + Orthophosphate + L-Glutamate + Carbamoyl phosphate (R00575, EC 6.3.5.5). Catalysed by carbamoyl-phosphate synthase large subunit: carB (R1Y80_04940); carbamoyl-phosphate synthase small subunit: carA (R1Y80_04945).
* Orotate + 5-Phospho-alpha-D-ribose 1-diphosphate <=> Orotidine 5'-phosphate. Orotidine 5'-phosphate + Diphosphate <=> Orotate + 5-Phospho-alpha-D-ribose 1-diphosphate (R01870, EC 2.4.2.10). Catalysed by orotate phosphoribosyltransferase: pyrE (R1Y80_19710).
* Orotidine 5'-phosphate => UMP. Orotidine 5'-phosphate <=> UMP + CO2 (R00965, EC 4.1.1.23). Catalysed by orotidine-5'-phosphate decarboxylase: pyrF (R1Y80_04930).
* Uracil => UMP. UMP + Diphosphate <=> Uracil + 5-Phospho-alpha-D-ribose 1-diphosphate (R00966, EC 2.4.2.9). Catalysed by uracil phosphoribosyltransferase: upp (R1Y80_19150); pyrimidine operon attenuation protein / uracil phosphoribosyltransferase: pyrR (R1Y80_04965).
* dUMP => dUDP. ATP + dUMP <=> ADP + dUDP (R02098, EC 2.7.4.9). Catalysed by dTMP kinase: tmk.
* CMP <=> CDP. ATP + CMP <=> ADP + CDP (R00512, EC 2.7.4.25). Catalysed by CMP/dCMP kinase: cmk (R1Y80_06465).
* dCDP <=> dCTP. ATP + dCDP <=> ADP + dCTP (R02326, EC 2.7.4.6). Catalysed by nucleoside-diphosphate kinase: ndk.
* dCMP <=> dCDP. ATP + dCMP <=> ADP + dCDP (R01665, EC 2.7.4.25). Catalysed by CMP/dCMP kinase: cmk.
* 2'-Deoxy-5-hydroxymethylcytidine-5'-diphosphate => 2'-Deoxy-5-hydroxymethylcytidine-5'-triphosphate. 2'-Deoxy-5-hydroxymethylcytidine-5'-diphosphate + ATP <=> 2'-Deoxy-5-hydroxymethylcytidine-5'-triphosphate + ADP (R00139, EC 2.7.4.6). Catalysed by nucleoside-diphosphate kinase: ndk.
* dCTP => dUTP. dCTP + H2O <=> dUTP + Ammonia (R02325, EC 3.5.4.13). Catalysed by dCTP deaminase: dcd (R1Y80_19590).
